Aminoacyl-tRNA biosynthesis - Arthrobacter sp. ZXY-2
KEGG pathway arx00970
Organism: Arthrobacter sp. ZXY-2 (Prokaryotes > Bacteria > Actinomycetota > Arthrobacter)
Genes are placed on KEGG's reference pathway by orthology. The organism may not use every step.
Class: Genetic Information Processing > Translation

Reactions:
- L-Tyrosine => L-Tyrosyl-tRNA(Tyr). ATP + L-Tyrosine + tRNA(Tyr) <=> AMP + Diphosphate + L-Tyrosyl-tRNA(Tyr) (R02918, EC 6.1.1.1). Catalysed by tyrosyl-tRNA synthetase: tyrS (ARZXY2_2343).
- L-Alanine => L-Alanyl-tRNA. ATP + L-Alanine + tRNA(Ala) <=> AMP + Diphosphate + L-Alanyl-tRNA (R03038, EC 6.1.1.7). Catalysed by alanyl-tRNA synthetase: alaS (ARZXY2_1685).
- L-Arginine => L-Arginyl-tRNA(Arg). ATP + L-Arginine + tRNA(Arg) <=> AMP + Diphosphate + L-Arginyl-tRNA(Arg) (R03646, EC 6.1.1.19). Catalysed by arginyl-tRNA synthetase: argS (ARZXY2_1076).
- L-Asparaginyl-tRNA(Asn) => L-Aspartyl-tRNA(Asn). L-Asparaginyl-tRNA(Asn) + L-Glutamate + Orthophosphate + ADP <=> L-Aspartyl-tRNA(Asn) + L-Glutamine + ATP + H2O (R04212, EC 6.3.5.6). Catalysed by aspartyl-tRNA(Asn)/glutamyl-tRNA(Gln) amidotransferase subunit A: gatA (ARZXY2_2589); aspartyl-tRNA(Asn)/glutamyl-tRNA(Gln) amidotransferase subunit B: gatB (ARZXY2_2588); aspartyl-tRNA(Asn)/glutamyl-tRNA(Gln) amidotransferase subunit C: gatC (ARZXY2_2590).
- L-Cysteine => L-Cysteinyl-tRNA(Cys). ATP + L-Cysteine + tRNA(Cys) <=> AMP + Diphosphate + L-Cysteinyl-tRNA(Cys) (R03650, EC 6.1.1.16). Catalysed by cysteinyl-tRNA synthetase: cysS (ARZXY2_3128).
- Glutaminyl-tRNA => L-Glutamyl-tRNA(Gln). Glutaminyl-tRNA + L-Glutamate + Orthophosphate + ADP <=> L-Glutamyl-tRNA(Gln) + L-Glutamine + ATP + H2O (R03905, EC 6.3.5.7). Catalysed by aspartyl-tRNA(Asn)/glutamyl-tRNA(Gln) amidotransferase subunit A: gatA; aspartyl-tRNA(Asn)/glutamyl-tRNA(Gln) amidotransferase subunit B: gatB; aspartyl-tRNA(Asn)/glutamyl-tRNA(Gln) amidotransferase subunit C: gatC.
- Glycine => Glycyl-tRNA(Gly). ATP + Glycine + tRNA(Gly) <=> AMP + Diphosphate + Glycyl-tRNA(Gly) (R03654, EC 6.1.1.14). Catalysed by glycyl-tRNA synthetase: glyS1 (ARZXY2_2559).
- L-Histidine => L-Histidyl-tRNA(His). ATP + L-Histidine + tRNA(His) <=> AMP + Diphosphate + L-Histidyl-tRNA(His) (R03655, EC 6.1.1.21). Catalysed by histidyl-tRNA synthetase: hisS (ARZXY2_1676).
- L-Isoleucine => L-Isoleucyl-tRNA(Ile). ATP + L-Isoleucine + tRNA(Ile) <=> AMP + Diphosphate + L-Isoleucyl-tRNA(Ile) (R03656, EC 6.1.1.5). Catalysed by isoleucyl-tRNA synthetase: ileS (ARZXY2_1596).
- L-Leucine => L-Leucyl-tRNA. ATP + L-Leucine + tRNA(Leu) <=> AMP + Diphosphate + L-Leucyl-tRNA (R03657, EC 6.1.1.4). Catalysed by leucyl-tRNA synthetase: leuS (ARZXY2_1717).
- L-Lysine => L-Lysyl-tRNA. ATP + L-Lysine + tRNA(Lys) <=> AMP + Diphosphate + L-Lysyl-tRNA (R03658, EC 6.1.1.6). Catalysed by lysyl-tRNA synthetase, class II: lysS (ARZXY2_3751).
- L-Methionine => L-Methionyl-tRNA. ATP + L-Methionine + tRNA(Met) <=> AMP + Diphosphate + L-Methionyl-tRNA (R03659, EC 6.1.1.10). Catalysed by methionyl-tRNA synthetase: metG (ARZXY2_1177).
- L-Methionyl-tRNA + 10-Formyltetrahydrofolate <=> Tetrahydrofolate + N-Formylmethionyl-tRNA (R03940, EC 2.1.2.9). Catalysed by methionyl-tRNA formyltransferase: fmt (ARZXY2_2168).
- L-Phenylalanine => L-Phenylalanyl-tRNA(Phe). ATP + L-Phenylalanine + tRNA(Phe) <=> AMP + Diphosphate + L-Phenylalanyl-tRNA(Phe) (R03660, EC 6.1.1.20). Catalysed by phenylalanyl-tRNA synthetase alpha chain: pheS (ARZXY2_2359); phenylalanyl-tRNA synthetase beta chain: pheT (ARZXY2_2358).
- L-Proline => L-Prolyl-tRNA(Pro). ATP + L-Proline + tRNA(Pro) <=> AMP + Diphosphate + L-Prolyl-tRNA(Pro) (R03661, EC 6.1.1.15). Catalysed by prolyl-tRNA synthetase: proS (ARZXY2_2428).
- L-Serine => L-Seryl-tRNA(Ser). ATP + L-Serine + tRNA(Ser) <=> AMP + Diphosphate + L-Seryl-tRNA(Ser) (R03662, EC 6.1.1.11). Catalysed by seryl-tRNA synthetase: serS (ARZXY2_3809).
- L-Threonine => L-Threonyl-tRNA(Thr). ATP + L-Threonine + tRNA(Thr) <=> AMP + Diphosphate + L-Threonyl-tRNA(Thr) (R03663, EC 6.1.1.3). Catalysed by threonyl-tRNA synthetase: thrS (ARZXY2_1656).
- L-Tryptophan => L-Tryptophanyl-tRNA(Trp). ATP + L-Tryptophan + tRNA(Trp) <=> AMP + Diphosphate + L-Tryptophanyl-tRNA(Trp) (R03664, EC 6.1.1.2). Catalysed by tryptophanyl-tRNA synthetase: trpS (ARZXY2_2779).
- L-Valine => L-Valyl-tRNA(Val). ATP + L-Valine + tRNA(Val) <=> AMP + Diphosphate + L-Valyl-tRNA(Val) (R03665, EC 6.1.1.9). Catalysed by valyl-tRNA synthetase: valS (ARZXY2_1592).
- L-Aspartate => L-Aspartyl-tRNA(Asp). tRNA(Asp) + L-Aspartate + ATP <=> L-Aspartyl-tRNA(Asp) + Diphosphate + AMP (R05577, EC 6.1.1.12). Catalysed by aspartyl-tRNA synthetase: aspS (ARZXY2_1678).
- L-Glutamate => L-Glutamyl-tRNA(Glu). tRNA(Glu) + L-Glutamate + ATP <=> L-Glutamyl-tRNA(Glu) + Diphosphate + AMP (R05578, EC 6.1.1.17). Catalysed by glutamyl-tRNA synthetase: gltX (ARZXY2_1186), gltX (ARZXY2_4281).
- L-Serine => L-Seryl-tRNA(Sec). ATP + L-Serine + tRNA(Sec) <=> AMP + Diphosphate + L-Seryl-tRNA(Sec) (R08218, EC 6.1.1.11). Catalysed by seryl-tRNA synthetase: serS.

Other genes on the map:
- ARZXY2_828: tRNA-Ala [K14218]
- ARZXY2_1616: tRNA-Ala [K14218]
- ARZXY2_3887: tRNA-Ala [K14218]
- ARZXY2_1614: tRNA-Ala [K14218]
- ARZXY2_1569: tRNA-Arg [K14219]
- ARZXY2_3175: tRNA-Arg [K14219]
- ARZXY2_1071: tRNA-Arg [K14219]
- ARZXY2_2972: tRNA-Arg [K14219]
- ARZXY2_2553: tRNA-Asn [K14220]
- ARZXY2_2552: tRNA-Asn [K14220]
- ARZXY2_3503: tRNA-Asp [K14221]
- ARZXY2_2175: tRNA-Cys [K14222]
- ARZXY2_2681: tRNA-Gln [K14223]
- ARZXY2_1188: tRNA-Gln [K14223]
- ARZXY2_3504: tRNA-Glu [K14224]
- ARZXY2_1189: tRNA-Glu [K14224]
- ARZXY2_2178: tRNA-Gly [K14225]
- ARZXY2_2180: tRNA-Gly [K14225]
- ARZXY2_2174: tRNA-Gly [K14225]
- ARZXY2_63: tRNA-Gly [K14225]
- ARZXY2_1582: tRNA-Gly [K14225]
- ARZXY2_1562: tRNA-His [K14226]
- ARZXY2_3889: tRNA-Ile [K14227]
- ARZXY2_1835: tRNA-Leu [K14228]
- ARZXY2_2744: tRNA-Leu [K14228]
- ARZXY2_1163: tRNA-Leu [K14228]
- ARZXY2_3941: tRNA-Leu [K14228]
- ARZXY2_2143: tRNA-Leu [K14228]
- ARZXY2_3863: tRNA-Leu [K14228]
- ARZXY2_3697: tRNA-Lys [K14229]
- ARZXY2_1167: tRNA-Lys [K14229]
- ARZXY2_1166: tRNA-Lys [K14229]
- ARZXY2_955: tRNA-Met [K14230]
- ARZXY2_956: tRNA-Met [K14230]
- ARZXY2_659: tRNA-Met [K14230]
- ARZXY2_2542: tRNA-Met [K14230]
- ARZXY2_3502: tRNA-Phe [K14231]
- ARZXY2_2311: tRNA-Pro [K14232]
- ARZXY2_349: tRNA-Pro [K14232]
- ARZXY2_1583: tRNA-Pro [K14232]
- ARZXY2_3312: tRNA-Ser [K14233]
- ARZXY2_3205: tRNA-Ser [K14233]
- ARZXY2_3167: tRNA-Ser [K14233]
- ARZXY2_3162: tRNA-Ser [K14233]
- ARZXY2_3099: tRNA-Thr [K14234]
- ARZXY2_3145: tRNA-Thr [K14234]
- ARZXY2_658: tRNA-Thr [K14234]
- ARZXY2_706: tRNA-Trp [K14235]
- ARZXY2_628: tRNA-Tyr [K14236]
- ARZXY2_2176: tRNA-Val [K14237]
- ARZXY2_2179: tRNA-Val [K14237]
- ARZXY2_2173: tRNA-Val [K14237]
- ARZXY2_1537: tRNA-Val [K14237]
